One subsystem of CP032419 (sDiegoMart/coralme), a genome-scale metabolic model of an organism or community that the file does not name: 40 reactions and 45 genes.
The model file names no subsystems; reactions are grouped by the subsystem or pathway that their identifiers have in BiGG, VMH, KEGG or MetaCyc, so a group may be only a fragment of its pathway.

1. Glycine transport via ABC system
   ATP [cytosol] + H2O [cytosol] + Glycine [periplasm] → ADP [cytosol] + Phosphate [cytosol] + H+ [cytosol] + Glycine [cytosol]
   Genes: G_PA14_14100

2. GLYCLTt4pprev
   Sodium [periplasm] + Glycolate [periplasm] ⇌ Sodium [cytosol] + Glycolate [cytosol]
   Genes: G_PA14_22350

3. Octadecanoate transport via proton symport
   H+ [periplasm] + Octadecanoate (n-C18:0) [periplasm] → H+ [cytosol] + Octadecanoate (n-C18:0) [cytosol]
   Genes: G_PA14_27920

4. Octadecenoate transport via proton symport
   H+ [periplasm] + Octadecenoate (n-C18:1) [periplasm] → H+ [cytosol] + Octadecenoate (n-C18:1) [cytosol]
   Genes: G_PA14_27920

5. Dipeptide transport via ABC system (ala-gly), EC 3.6.3.23, 3.A.1.5.-
   ATP [cytosol] + H2O [cytosol] + L-alanylglycine [extracellular space] → ADP [cytosol] + Phosphate [cytosol] + H+ [cytosol] + L-alanylglycine [cytosol]
   Genes: G_PA14_58440 and G_PA14_58450 and G_PA14_58470 and G_PA14_58490

6. Dipeptide transport via ABC system (gly-glu)
   ATP [cytosol] + H2O [cytosol] + gly-glu-L [extracellular space] → ADP [cytosol] + Phosphate [cytosol] + H+ [cytosol] + gly-glu-L [cytosol]
   Genes: G_PA14_58440 and G_PA14_58450 and G_PA14_58470 and G_PA14_58490

7. Dipeptide transport via ABC system (gly-pro-L), EC 3.A.1.5.-
   ATP [cytosol] + H2O [cytosol] + gly-pro-L [extracellular space] → ADP [cytosol] + Phosphate [cytosol] + H+ [cytosol] + gly-pro-L [cytosol]
   Genes: G_PA14_58440 and G_PA14_58450 and G_PA14_58470 and G_PA14_58490

8. PQS release
   2-heptyl-3-hydroxy-4-quinolone [cytosol] ⇌ 2-heptyl-3-hydroxy-4-quinolone [extracellular space]

9. phosphonate transport via ABC system, EC 2.7.8.37, 3.6.3.28
   ATP [cytosol] + H2O [cytosol] + Phosphonate [extracellular space] → ADP [cytosol] + Phosphate [cytosol] + H+ [cytosol] + Phosphonate [cytosol]
   Genes: G_PA14_21160 and G_PA14_21175 and G_PA14_21150 and G_PA14_21140

10. MOPS transport via ABC system, EC 3.6.3.-
   ATP [cytosol] + H2O [cytosol] + MOPS [extracellular space] → ADP [cytosol] + Phosphate [cytosol] + H+ [cytosol] + MOPS [cytosol]
   Genes: (G_PA14_02330 and G_PA14_02340) or (G_PA14_19570 and G_PA14_19580)

11. Alginate production outer membrane protein
   Acetylated Alginate [cytosol] ⇌ Acetylated Alginate [extracellular space]
   Genes: G_PA14_18510

12. Gluconolactonase
   H2O [cytosol] + Gluconolactone [extracellular space] ⇌ H+ [cytosol] + D-Gluconate [extracellular space]
   Genes: G_PA14_47490

13. rJB00285
   cis-2-Decenoic acid [cytosol] → cis-2-Decenoic acid [extracellular space]

14. THMPPtex
   Thiamine diphosphate [extracellular space] ⇌ Thiamine diphosphate [cytosol]

15. NADH16pp_q9, EC 1.6.5.3
   4 H+ [cytosol] + NADH [cytosol] + Ubiquinone-9 [cytosol] → NAD+ [cytosol] + 3 H+ [periplasm] + Ubiquinol-9 [cytosol]
   Genes: G_PA14_30020 and G_PA14_30010 and G_PA14_29990 and G_PA14_29980 and G_PA14_29970 and G_PA14_29940 and G_PA14_29930 and G_PA14_29920 and G_PA14_29900 and G_PA14_29890 and G_PA14_29880 and G_PA14_29860 and G_PA14_29850

16. BTDD_SStex
   (2S,3S)-Butane-2,3-diol [extracellular space] ⇌ (2S,3S)-Butane-2,3-diol [periplasm]

17. BTDDtpp_SS
   (2S,3S)-Butane-2,3-diol [periplasm] ⇌ (2S,3S)-Butane-2,3-diol [cytosol]

18. BTDD_mesotex
   Meso-2,3-Butanediol [extracellular space] ⇌ Meso-2,3-Butanediol [periplasm]

19. BTDDtpp_meso
   Meso-2,3-Butanediol [periplasm] ⇌ Meso-2,3-Butanediol [cytosol]

20. Citrate-Mg2+:H+ symporter
   H+ [periplasm] + Citrate [periplasm] + Magnesium [periplasm] → H+ [cytosol] + Citrate [cytosol] + Magnesium [cytosol]
   Genes: G_PA14_72170

21. DODECtex
   n-Dodecane [extracellular space] ⇌ n-Dodecane [periplasm]

22. DODECtpp
   n-Dodecane [periplasm] ⇌ n-Dodecane [cytosol]

23. TETDECtex
   n-Tetradecane [extracellular space] ⇌ n-Tetradecane [periplasm]

24. TETDECtpp
   n-Tetradecane [periplasm] ⇌ n-Tetradecane [cytosol]

25. HEXDECtex
   n-Hexadecane [extracellular space] ⇌ n-Hexadecane [periplasm]

26. HEXDECtpp
   n-Hexadecane [periplasm] ⇌ n-Hexadecane [cytosol]

27. ACGLUtex
   N-Acetyl-L-glutamate [extracellular space] ⇌ N-Acetyl-L-glutamate [periplasm]

28. ACGLUtpp
   N-Acetyl-L-glutamate [periplasm] ⇌ N-Acetyl-L-glutamate [cytosol]

29. PYOH2tex
   reduced pyocyanin [cytosol] → reduced pyocyanin [extracellular space]

30. PYOtex
   pyocyanin [extracellular space] → pyocyanin [cytosol]

31. PCAtex
   phenazine-1-carboxylic acid [extracellular space] → phenazine-1-carboxylic acid [cytosol]

32. PCAH2tex
   reduced phenazine-1-carboxylic acid [cytosol] → reduced phenazine-1-carboxylic acid [extracellular space]

33. TYMtpp
   Tyramine [periplasm] ⇌ Tyramine [cytosol]

34. CIO3pp_q8, EC 1.10.3.-
   0.5 O2 [cytosol] + 3 H+ [cytosol] + Ubiquinol-8 [cytosol] → H2O [cytosol] + 3 H+ [periplasm] + Ubiquinone-8 [cytosol]
   Genes: G_PA14_13030 and G_PA14_13040 Closed in the default model.

35. CIO3pp_q9, EC 1.10.3.-
   0.5 O2 [cytosol] + 3 H+ [cytosol] + Ubiquinol-9 [cytosol] → H2O [cytosol] + 3 H+ [periplasm] + Ubiquinone-9 [cytosol]
   Genes: G_PA14_13030 and G_PA14_13040 Closed in the default model.

36. Transport of 23dhbzs (to cytosol)
   2,3-dihydroxybenzoylserine [periplasm] → 2,3-dihydroxybenzoylserine [cytosol]

37. rJB00271, EC 1.10.2.2
   2 H+ [cytosol] + 2 Ferricytochrome c [cytosol] + Ubiquinol-9 [cytosol] ⇌ 2 H+ [periplasm] + 2 Ferrocytochrome c [cytosol] + Ubiquinone-9 [cytosol]
   Genes: G_PA14_57570 and G_PA14_57560 and G_PA14_57540

38. CYTCBB4pp_1, EC 1.9.3.1
   0.5 O2 [cytosol] + 4 H+ [cytosol] + 2 Ferrocytochrome c [cytosol] → H2O [cytosol] + 4 H+ [periplasm] + 2 Ferricytochrome c [cytosol]
   Genes: G_PA14_44360 and G_PA14_44390 and G_PA14_44350 and G_PA14_44370 and G_PA14_72460 Closed in the default model.

39. CYTCBB4pp_2, EC 1.9.3.1
   0.5 O2 [cytosol] + 4 H+ [cytosol] + 2 Ferrocytochrome c [cytosol] → H2O [cytosol] + 4 H+ [periplasm] + 2 Ferricytochrome c [cytosol]
   Genes: G_PA14_44360 and G_PA14_44390 and G_PA14_44350 and G_PA14_44370 and G_PA14_72460 Closed in the default model.

40. CYTCAA6pp, EC 1.9.3.1
   0.5 O2 [cytosol] + 6 H+ [cytosol] + 2 Ferrocytochrome c [cytosol] → H2O [cytosol] + 6 H+ [periplasm] + 2 Ferricytochrome c [cytosol]
   Genes: G_PA14_01290 and G_PA14_01300 and G_PA14_01310 and G_PA14_01320 and G_PA14_72460 Closed in the default model.

Subsystem: Transport